One subsystem of LF_bin_7_pep (JianfengLiu1/Biohydrogen_GEMs_iMeta), a genome-scale metabolic model of an organism or community that the file does not name: 4 reactions and 3 genes.
The model file names no subsystems; reactions are grouped by the subsystem or pathway that their identifiers have in BiGG, VMH, KEGG or MetaCyc, so a group may be only a fragment of its pathway.

reaction | equation | compartment | EC | gene rule | PMID
Thioredoxin reductase (NADPH) | H+ + NADPH + Oxidized thioredoxin => NADP+ + Reduced thioredoxin | cytosol | 1.6.4.5, 1.8.1.9 | LF_bin_7_GM000766 or LF_bin_7_GM001380 | -
NADPH Quinone Reductase (Menaquinone-8) | H+ + Menaquinone 8 + NADPH => Menaquinol 8 + NADP+ | cytosol | - | LF_bin_7_GM000197 | -
Nitrate reductase (Menaquinol-8) (periplasm) | 2 H+ [cytosol] + Menaquinol 8 [cytosol] + Nitrate [cytosol] => H2O [cytosol] + 2 H+ [periplasm] + Menaquinone 8 [cytosol] + Nitrite [cytosol] | several | - | - | -
Nitrite Reductase (NADH) | 5 H+ + 3 NADH + Nitrite => 2 H2O + 3 NAD+ + Ammonium | cytosol | 1.7.1.15, 1.7.1.4 | - | -

Genes: LF_bin_7_GM000197, LF_bin_7_GM000766, LF_bin_7_GM001380

Subsystem: Oxidative Phosphorylation